Cardiolipin Biosynthesis CL(i-12:0/18:2(9Z,11Z)/i-18:0/a-13:0) (SMP0049339, PW050247)

Organism: Homo sapiens
Category: Disease

Description
Cardiolipin (CL) is an important component of the inner mitochondrial membrane where it constitutes about 20% of the total lipid composition. It is essential for the optimal function of numerous enzymes that are involved in mitochondrial energy metabolism. (Wikipedia) Cardiolipin biosynthesis occurs mainly in the mitochondria, but there also exists an alternative synthesis route for CDP-diacylglycerol that takes place in the endoplasmic reticulum. This second route may supplement this pathway. All membrane-localized enzymes are coloured dark green in the image. First, dihydroxyacetone phosphate (or glycerone phosphate) from glycolysis is used by the cytosolic enzyme glycerol-3-phosphate dehydrogenase [NAD(+)] to synthesize sn-glycerol 3-phosphate. Second, the mitochondrial outer membrane enzyme glycerol-3-phosphate acyltransferase esterifies an acyl-group to the sn-1 position of sn-glycerol 3-phosphate to form 1-acyl-sn-glycerol 3-phosphate (lysophosphatidic acid or LPA). Third, the enzyme 1-acyl-sn-glycerol-3-phosphate acyltransferase converts LPA into phosphatidic acid (PA or 1,2-diacyl-sn-glycerol 3-phosphate) by esterifying an acyl-group to the sn-2 position of the glycerol backbone. PA is then transferred to the inner mitochondrial membrane to continue cardiolipin synthesis. Fourth, magnesium-dependent phosphatidate cytidylyltransferase catalyzes the conversion of PA into CDP-diacylglycerol. Fifth, CDP-diacylglycerol--glycerol-3-phosphate 3-phosphatidyltransferase synthesizes phosphatidylglycerophosphate (PGP). Sixth, phosphatidylglycerophosphatase and protein-tyrosine phosphatase dephosphorylates PGP to form phosphatidylglycerol (PG). Last, cardiolipin synthase catalyzes the synthesis of cardiolipin by transferring a phosphatidyl group from a second CDP-diacylglycerol to PG. It requires a divalent metal cation cofactor. Newly synthesized cardiolipins undergo remodeling, a process carried out by the enzyme tafazzin. A mutated tafazzin gene disrupts this post-synthetic remodeling and causes Barth syndrome (BTHS), an X-linked human disease (PMID: 16973164). BTHS patients seem to lack acyl specificity and consequently, many potential cardiolipin species can exist (PMID: 16226238).

Reactions
1. NADH + Dihydroxyacetone phosphate + Hydrogen Ion => NAD + Glycerol 3-phosphate; enzyme: Glycerol-3-phosphate dehydrogenase [NAD(+)], cytoplasmic (GPD1)
2. Isododecanoyl-CoA + Glycerol 3-phosphate => Coenzyme A + LPA(i-12:0/0:0); enzyme: Glycerol-3-phosphate acyltransferase 1, mitochondrial (GPAM)
3. LPA(i-12:0/0:0) + (9Z,11Z)-Octadecadienoyl-CoA => Coenzyme A + PA(i-12:0/18:2(9Z,11Z)); enzyme: 1-acyl-sn-glycerol-3-phosphate acyltransferase epsilon (AGPAT5)
4. Cytidine triphosphate + PA(i-12:0/18:2(9Z,11Z)) => CDP-DG(i-12:0/18:2(9Z,11Z)) + Pyrophosphate; enzyme: Phosphatidate cytidylyltransferase 2 (CDS2); EC 2.7.7.41
5. CDP-DG(i-12:0/18:2(9Z,11Z)) + Glycerol 3-phosphate => Cytidine monophosphate + PGP(i-12:0/18:2(9Z,11Z)); enzyme: CDP-diacylglycerol--glycerol-3-phosphate 3-phosphatidyltransferase, mitochondrial (PGS1); EC 2.7.8.5
6. PGP(i-12:0/18:2(9Z,11Z)) + Water => PG(i-12:0/18:2(9Z,11Z)) + Phosphate; enzyme: Phosphatidylglycerophosphatase and protein-tyrosine phosphatase 1 (PTPMT1)
7. CDP-DG(i-18:0/a-13:0) + PG(i-12:0/18:2(9Z,11Z)) => Cytidine monophosphate + CL(i-12:0/18:2(9Z,11Z)/i-18:0/a-13:0); enzyme: Cardiolipin synthase (CRLS1)

Linked pathways
Glycolysis via Dihydroxyacetone phosphate

Proteins
Phosphatidate cytidylyltransferase 2 (CDS2, O95674); Cardiolipin synthase (CRLS1, Q9UJA2); CDP-diacylglycerol--glycerol-3-phosphate 3-phosphatidyltransferase, mitochondrial (PGS1, Q32NB8); Glycerol-3-phosphate acyltransferase 1, mitochondrial (GPAM, Q9HCL2); Glycerol-3-phosphate dehydrogenase [NAD(+)], cytoplasmic (GPD1, P21695); Phosphatidylglycerophosphatase and protein-tyrosine phosphatase 1 (PTPMT1, Q8WUK0); 1-acyl-sn-glycerol-3-phosphate acyltransferase epsilon (AGPAT5, Q9NUQ2)

Metabolites
(9Z,11Z)-Octadecadienoyl-CoA; CDP-DG(i-12:0/18:2(9Z,11Z)); CDP-DG(i-18:0/a-13:0); CL(i-12:0/18:2(9Z,11Z)/i-18:0/a-13:0); Coenzyme A; Cytidine monophosphate; Cytidine triphosphate; Dihydroxyacetone phosphate; Glycerol 3-phosphate; Hydrogen Ion; Isododecanoyl-CoA; LPA(i-12:0/0:0); NAD; NADH; PA(i-12:0/18:2(9Z,11Z)); PG(i-12:0/18:2(9Z,11Z)); PGP(i-12:0/18:2(9Z,11Z)); Phosphate; Pyrophosphate; Water

References
PMID 16678169, PMID 21173190, PMID 22409430, PMID 18238778, PMID 16460752, PMID 24549054, PMID 7772607, PMID 14702039, PMID 17974005